One carbon pool by folate in Shewanella frigidimarina NCIMB 400
Subsystem of Shewanella frigidimarina NCIMB 400 (ModelSEED/ProjectNotebooks), a genome-scale metabolic model of Shewanella frigidimarina NCIMB 400. It holds 7 reactions and 5 genes.
The model file names no subsystems; reactions are grouped by the subsystem or pathway that their identifiers have in BiGG, VMH, KEGG or MetaCyc, so a group may be only a fragment of its pathway.

1. 5-methyltetrahydrofolate:NADP+ oxidoreductase (rxn00910), EC 1.5.1.20
   NADP + 5-Methyltetrahydrofolate <=> 5-10-Methylenetetrahydrofolate + NADPH + H+  (cytosol)
   Genes: peg_3378

2. 5,10-methylenetetrahydrofolate:NADP+ oxidoreductase (rxn00907), EC 1.5.1.5
   NADP + 5-10-Methylenetetrahydrofolate <=> 5-10-Methenyltetrahydrofolate + NADPH  (cytosol)
   Genes: peg_2492

3. 5,10-Methenyltetrahydrofolate 5-hydrolase(decyclizing) (rxn01211), EC 3.5.4.9
   H2O + 5-10-Methenyltetrahydrofolate <=> H+ + 10-Formyltetrahydrofolate  (cytosol)
   Genes: peg_2492

4. 5-methyltetrahydrofolate:NAD+ oxidoreductase (rxn04954), EC 1.5.1.20
   NAD + 5-Methyltetrahydrofolate <=> 5-10-Methylenetetrahydrofolate + NADH + H+  (cytosol)
   Genes: peg_3378

5. 5-Formyltetrahydrofolate cyclo-ligase (ADP-forming) (rxn01653), EC 6.3.3.2
   ATP + 5-Formyltetrahydrofolate => Phosphate + 5-10-Methenyltetrahydrofolate + ADP  (cytosol)
   Genes: peg_3030

6. 5,6,7,8-Tetrahydrofolate:NADP+ oxidoreductase (rxn00686), EC 1.5.1.3
   NADP + Tetrahydrofolate <=> Dihydrofolate + NADPH + H+  (cytosol)
   Genes: peg_2962 or peg_3032

7. Dihydrofolate:NADP+ oxidoreductase (rxn01602), EC 1.5.1.3
   NADP + Dihydrofolate <=> Folate + NADPH + H+  (cytosol)
   Genes: peg_2962 or peg_3032

Genes: peg_3378, peg_2492, peg_3030, peg_2962, peg_3032